Tyrosine metabolism - Rhodococcus sp. DK176
KEGG pathway rhde00350
Organism: Rhodococcus sp. DK176
Projected from a reference pathway through KEGG orthologs, so not all of it need apply to this organism.
Only part of this genome's gene assignments is listed here.
Class: Metabolism > Amino acid metabolism

Reactions:
- 4-Fumarylacetoacetate => Acetoacetate + Fumarate. Acetoacetate + Fumarate <=> 4-Fumarylacetoacetate + H2O (R01364, EC 3.7.1.2). Catalysed by fumarylacetoacetase: fahA (PSR88_11635).
